Probable phospholipid-transporting ATPase IK (gene ATP8B3, UniProt O60423, HMDBP01489, locus 19p13.3); also called ATPase class I type 8B member 3 (part 2 of 22)

Organism: Homo sapiens

Associated metabolites:
PC(20:1(11Z)/P-18:1(9Z)); PC(20:2(11Z,14Z)/14:0); PC(20:2(11Z,14Z)/14:1(9Z)); PC(20:2(11Z,14Z)/15:0); PC(20:2(11Z,14Z)/16:0); PC(20:2(11Z,14Z)/16:1(9Z)); PC(20:2(11Z,14Z)/18:0); PC(20:2(11Z,14Z)/18:1(11Z)); PC(20:2(11Z,14Z)/18:1(9Z)); PC(20:2(11Z,14Z)/18:2(9Z,12Z)); PC(20:2(11Z,14Z)/18:3(6Z,9Z,12Z)); PC(20:2(11Z,14Z)/18:3(9Z,12Z,15Z)); PC(20:2(11Z,14Z)/18:4(6Z,9Z,12Z,15Z)); PC(20:2(11Z,14Z)/20:0); PC(20:2(11Z,14Z)/20:1(11Z)); PC(20:2(11Z,14Z)/20:2(11Z,14Z)); PC(20:2(11Z,14Z)/20:3(5Z,8Z,11Z)); PC(20:2(11Z,14Z)/20:3(8Z,11Z,14Z)); PC(20:2(11Z,14Z)/20:4(5Z,8Z,11Z,14Z)); PC(20:2(11Z,14Z)/20:4(8Z,11Z,14Z,17Z)); PC(20:2(11Z,14Z)/20:5(5Z,8Z,11Z,14Z,17Z)); PC(20:2(11Z,14Z)/22:0); PC(20:2(11Z,14Z)/22:1(13Z)); PC(20:2(11Z,14Z)/22:2(13Z,16Z)); PC(20:2(11Z,14Z)/22:4(7Z,10Z,13Z,16Z)); PC(20:2(11Z,14Z)/22:5(4Z,7Z,10Z,13Z,16Z)); PC(20:2(11Z,14Z)/22:5(7Z,10Z,13Z,16Z,19Z)); PC(20:2(11Z,14Z)/22:6(4Z,7Z,10Z,13Z,16Z,19Z)); PC(20:2(11Z,14Z)/24:0); PC(20:2(11Z,14Z)/24:1(15Z)); PC(20:2(11Z,14Z)/P-16:0); PC(20:2(11Z,14Z)/P-18:0); PC(20:2(11Z,14Z)/P-18:1(11Z)); PC(20:2(11Z,14Z)/P-18:1(9Z)); PC(20:3(5Z,8Z,11Z)/14:0); PC(20:3(5Z,8Z,11Z)/14:1(9Z)); PC(20:3(5Z,8Z,11Z)/15:0); PC(20:3(5Z,8Z,11Z)/16:0); PC(20:3(5Z,8Z,11Z)/16:1(9Z)); PC(20:3(5Z,8Z,11Z)/18:0); PC(20:3(5Z,8Z,11Z)/18:1(11Z)); PC(20:3(5Z,8Z,11Z)/18:1(9Z)); PC(20:3(5Z,8Z,11Z)/18:2(9Z,12Z)); PC(20:3(5Z,8Z,11Z)/18:3(6Z,9Z,12Z)); PC(20:3(5Z,8Z,11Z)/18:3(9Z,12Z,15Z)); PC(20:3(5Z,8Z,11Z)/18:4(6Z,9Z,12Z,15Z)); PC(20:3(5Z,8Z,11Z)/20:0); PC(20:3(5Z,8Z,11Z)/20:1(11Z)); PC(20:3(5Z,8Z,11Z)/20:2(11Z,14Z)); PC(20:3(5Z,8Z,11Z)/20:3(5Z,8Z,11Z)); PC(20:3(5Z,8Z,11Z)/20:3(8Z,11Z,14Z)); PC(20:3(5Z,8Z,11Z)/20:4(5Z,8Z,11Z,14Z)); PC(20:3(5Z,8Z,11Z)/20:4(8Z,11Z,14Z,17Z)); PC(20:3(5Z,8Z,11Z)/20:5(5Z,8Z,11Z,14Z,17Z)); PC(20:3(5Z,8Z,11Z)/22:0); PC(20:3(5Z,8Z,11Z)/22:1(13Z)); PC(20:3(5Z,8Z,11Z)/22:2(13Z,16Z)); PC(20:3(5Z,8Z,11Z)/22:4(7Z,10Z,13Z,16Z)); PC(20:3(5Z,8Z,11Z)/22:5(4Z,7Z,10Z,13Z,16Z)); PC(20:3(5Z,8Z,11Z)/22:5(7Z,10Z,13Z,16Z,19Z)); PC(20:3(5Z,8Z,11Z)/22:6(4Z,7Z,10Z,13Z,16Z,19Z)); PC(20:3(5Z,8Z,11Z)/24:0); PC(20:3(5Z,8Z,11Z)/24:1(15Z)); PC(20:3(5Z,8Z,11Z)/P-16:0); PC(20:3(5Z,8Z,11Z)/P-18:0); PC(20:3(5Z,8Z,11Z)/P-18:1(11Z)); PC(20:3(5Z,8Z,11Z)/P-18:1(9Z)); PC(20:3(8Z,11Z,14Z)/14:0); PC(20:3(8Z,11Z,14Z)/14:1(9Z)); PC(20:3(8Z,11Z,14Z)/15:0); PC(20:3(8Z,11Z,14Z)/16:0); PC(20:3(8Z,11Z,14Z)/16:1(9Z)); PC(20:3(8Z,11Z,14Z)/18:0); PC(20:3(8Z,11Z,14Z)/18:1(11Z)); PC(20:3(8Z,11Z,14Z)/18:1(9Z)); PC(20:3(8Z,11Z,14Z)/18:2(9Z,12Z)); PC(20:3(8Z,11Z,14Z)/18:3(6Z,9Z,12Z)); PC(20:3(8Z,11Z,14Z)/18:3(9Z,12Z,15Z)); PC(20:3(8Z,11Z,14Z)/18:4(6Z,9Z,12Z,15Z)); PC(20:3(8Z,11Z,14Z)/20:0); PC(20:3(8Z,11Z,14Z)/20:2(11Z,14Z)); PC(20:3(8Z,11Z,14Z)/20:3(5Z,8Z,11Z)); PC(20:3(8Z,11Z,14Z)/20:3(8Z,11Z,14Z)); PC(20:3(8Z,11Z,14Z)/20:4(5Z,8Z,11Z,14Z)); PC(20:3(8Z,11Z,14Z)/20:4(8Z,11Z,14Z,17Z)); PC(20:3(8Z,11Z,14Z)/20:5(5Z,8Z,11Z,14Z,17Z)); PC(20:3(8Z,11Z,14Z)/22:0); PC(20:3(8Z,11Z,14Z)/22:1(13Z)); PC(20:3(8Z,11Z,14Z)/22:2(13Z,16Z)); PC(20:3(8Z,11Z,14Z)/22:4(7Z,10Z,13Z,16Z)); PC(20:3(8Z,11Z,14Z)/22:5(4Z,7Z,10Z,13Z,16Z)); PC(20:3(8Z,11Z,14Z)/22:5(7Z,10Z,13Z,16Z,19Z)); PC(20:3(8Z,11Z,14Z)/22:6(4Z,7Z,10Z,13Z,16Z,19Z)); PC(20:3(8Z,11Z,14Z)/24:0); PC(20:3(8Z,11Z,14Z)/24:1(15Z)); PC(20:3(8Z,11Z,14Z)/P-16:0); PC(20:3(8Z,11Z,14Z)/P-18:0); PC(20:3(8Z,11Z,14Z)/P-18:1(11Z)); PC(20:3(8Z,11Z,14Z)/P-18:1(9Z)); PC(20:4(5Z,8Z,11Z,14Z)/14:0); PC(20:4(5Z,8Z,11Z,14Z)/14:1(9Z)); PC(20:4(5Z,8Z,11Z,14Z)/15:0); PC(20:4(5Z,8Z,11Z,14Z)/16:0); PC(20:4(5Z,8Z,11Z,14Z)/16:1(9Z)); PC(20:4(5Z,8Z,11Z,14Z)/18:0); PC(20:4(5Z,8Z,11Z,14Z)/18:1(11Z)); PC(20:4(5Z,8Z,11Z,14Z)/18:1(9Z)); PC(20:4(5Z,8Z,11Z,14Z)/18:2(9Z,12Z)); PC(20:4(5Z,8Z,11Z,14Z)/18:3(6Z,9Z,12Z)); PC(20:4(5Z,8Z,11Z,14Z)/18:3(9Z,12Z,15Z)); PC(20:4(5Z,8Z,11Z,14Z)/18:4(6Z,9Z,12Z,15Z)); PC(20:4(5Z,8Z,11Z,14Z)/20:0); PC(20:4(5Z,8Z,11Z,14Z)/20:1(11Z)); PC(20:4(5Z,8Z,11Z,14Z)/20:2(11Z,14Z)); PC(20:4(5Z,8Z,11Z,14Z)/20:3(5Z,8Z,11Z)); PC(20:4(5Z,8Z,11Z,14Z)/20:3(8Z,11Z,14Z)); PC(20:4(5Z,8Z,11Z,14Z)/20:4(5Z,8Z,11Z,14Z)); PC(20:4(5Z,8Z,11Z,14Z)/20:4(8Z,11Z,14Z,17Z)); PC(20:4(5Z,8Z,11Z,14Z)/20:5(5Z,8Z,11Z,14Z,17Z)); PC(20:4(5Z,8Z,11Z,14Z)/22:0); PC(20:4(5Z,8Z,11Z,14Z)/22:1(13Z)); PC(20:4(5Z,8Z,11Z,14Z)/22:2(13Z,16Z)); PC(20:4(5Z,8Z,11Z,14Z)/22:4(7Z,10Z,13Z,16Z)); PC(20:4(5Z,8Z,11Z,14Z)/22:5(4Z,7Z,10Z,13Z,16Z)); PC(20:4(5Z,8Z,11Z,14Z)/22:5(7Z,10Z,13Z,16Z,19Z)); PC(20:4(5Z,8Z,11Z,14Z)/22:6(4Z,7Z,10Z,13Z,16Z,19Z)); PC(20:4(5Z,8Z,11Z,14Z)/24:0); PC(20:4(5Z,8Z,11Z,14Z)/24:1(15Z)); PC(20:4(5Z,8Z,11Z,14Z)/P-16:0); PC(20:4(5Z,8Z,11Z,14Z)/P-18:0); PC(20:4(5Z,8Z,11Z,14Z)/P-18:1(11Z)); PC(20:4(5Z,8Z,11Z,14Z)/P-18:1(9Z)); PC(20:4(8Z,11Z,14Z,17Z)/14:0); PC(20:4(8Z,11Z,14Z,17Z)/14:1(9Z)); PC(20:4(8Z,11Z,14Z,17Z)/15:0); PC(20:4(8Z,11Z,14Z,17Z)/16:0); PC(20:4(8Z,11Z,14Z,17Z)/16:1(9Z)); PC(20:4(8Z,11Z,14Z,17Z)/18:0); PC(20:4(8Z,11Z,14Z,17Z)/18:1(11Z)); PC(20:4(8Z,11Z,14Z,17Z)/18:1(9Z)); PC(20:4(8Z,11Z,14Z,17Z)/18:2(9Z,12Z)); PC(20:4(8Z,11Z,14Z,17Z)/18:3(6Z,9Z,12Z)); PC(20:4(8Z,11Z,14Z,17Z)/18:3(9Z,12Z,15Z)); PC(20:4(8Z,11Z,14Z,17Z)/18:4(6Z,9Z,12Z,15Z)); PC(20:4(8Z,11Z,14Z,17Z)/20:0); PC(20:4(8Z,11Z,14Z,17Z)/20:1(11Z)); PC(20:4(8Z,11Z,14Z,17Z)/20:2(11Z,14Z)); PC(20:4(8Z,11Z,14Z,17Z)/20:3(5Z,8Z,11Z)); PC(20:4(8Z,11Z,14Z,17Z)/20:3(8Z,11Z,14Z)); PC(20:4(8Z,11Z,14Z,17Z)/20:4(5Z,8Z,11Z,14Z)); PC(20:4(8Z,11Z,14Z,17Z)/20:4(8Z,11Z,14Z,17Z)); PC(20:4(8Z,11Z,14Z,17Z)/20:5(5Z,8Z,11Z,14Z,17Z)); PC(20:4(8Z,11Z,14Z,17Z)/22:0); PC(20:4(8Z,11Z,14Z,17Z)/22:1(13Z)); PC(20:4(8Z,11Z,14Z,17Z)/22:2(13Z,16Z)); PC(20:4(8Z,11Z,14Z,17Z)/22:4(7Z,10Z,13Z,16Z)); PC(20:4(8Z,11Z,14Z,17Z)/22:5(4Z,7Z,10Z,13Z,16Z)); PC(20:4(8Z,11Z,14Z,17Z)/22:5(7Z,10Z,13Z,16Z,19Z)); PC(20:4(8Z,11Z,14Z,17Z)/22:6(4Z,7Z,10Z,13Z,16Z,19Z)); PC(20:4(8Z,11Z,14Z,17Z)/24:0); PC(20:4(8Z,11Z,14Z,17Z)/24:1(15Z)); PC(20:4(8Z,11Z,14Z,17Z)/P-16:0); PC(20:4(8Z,11Z,14Z,17Z)/P-18:0); PC(20:4(8Z,11Z,14Z,17Z)/P-18:1(11Z)); PC(20:4(8Z,11Z,14Z,17Z)/P-18:1(9Z)); PC(20:5(5Z,8Z,11Z,14Z,17Z)/14:0); PC(20:5(5Z,8Z,11Z,14Z,17Z)/14:1(9Z)); PC(20:5(5Z,8Z,11Z,14Z,17Z)/15:0); PC(20:5(5Z,8Z,11Z,14Z,17Z)/16:0); PC(20:5(5Z,8Z,11Z,14Z,17Z)/16:1(9Z)); PC(20:5(5Z,8Z,11Z,14Z,17Z)/18:0); PC(20:5(5Z,8Z,11Z,14Z,17Z)/18:1(11Z)); PC(20:5(5Z,8Z,11Z,14Z,17Z)/18:1(9Z)); PC(20:5(5Z,8Z,11Z,14Z,17Z)/18:2(9Z,12Z)); PC(20:5(5Z,8Z,11Z,14Z,17Z)/18:3(6Z,9Z,12Z)); PC(20:5(5Z,8Z,11Z,14Z,17Z)/18:3(9Z,12Z,15Z)); PC(20:5(5Z,8Z,11Z,14Z,17Z)/18:4(6Z,9Z,12Z,15Z)); PC(20:5(5Z,8Z,11Z,14Z,17Z)/20:0); PC(20:5(5Z,8Z,11Z,14Z,17Z)/20:1(11Z)); PC(20:5(5Z,8Z,11Z,14Z,17Z)/20:2(11Z,14Z)); PC(20:5(5Z,8Z,11Z,14Z,17Z)/20:3(5Z,8Z,11Z)); PC(20:5(5Z,8Z,11Z,14Z,17Z)/20:3(8Z,11Z,14Z)); PC(20:5(5Z,8Z,11Z,14Z,17Z)/20:4(5Z,8Z,11Z,14Z)); PC(20:5(5Z,8Z,11Z,14Z,17Z)/20:4(8Z,11Z,14Z,17Z)); PC(20:5(5Z,8Z,11Z,14Z,17Z)/20:5(5Z,8Z,11Z,14Z,17Z)); PC(20:5(5Z,8Z,11Z,14Z,17Z)/22:0); PC(20:5(5Z,8Z,11Z,14Z,17Z)/22:1(13Z)); PC(20:5(5Z,8Z,11Z,14Z,17Z)/22:2(13Z,16Z)); PC(20:5(5Z,8Z,11Z,14Z,17Z)/22:4(7Z,10Z,13Z,16Z)); PC(20:5(5Z,8Z,11Z,14Z,17Z)/22:5(4Z,7Z,10Z,13Z,16Z)); PC(20:5(5Z,8Z,11Z,14Z,17Z)/22:5(7Z,10Z,13Z,16Z,19Z)); PC(20:5(5Z,8Z,11Z,14Z,17Z)/22:6(4Z,7Z,10Z,13Z,16Z,19Z)); PC(20:5(5Z,8Z,11Z,14Z,17Z)/24:0); PC(20:5(5Z,8Z,11Z,14Z,17Z)/24:1(15Z)); PC(20:5(5Z,8Z,11Z,14Z,17Z)/P-16:0); PC(20:5(5Z,8Z,11Z,14Z,17Z)/P-18:0); PC(20:5(5Z,8Z,11Z,14Z,17Z)/P-18:1(11Z)); PC(20:5(5Z,8Z,11Z,14Z,17Z)/P-18:1(9Z)); PC(22:0/14:0); PC(22:0/14:1(9Z)); PC(22:0/15:0); PC(22:0/16:0); PC(22:0/16:1(9Z)); PC(22:0/18:0); PC(22:0/18:1(11Z)); PC(22:0/18:1(9Z)); PC(22:0/18:2(9Z,12Z)); PC(22:0/18:3(6Z,9Z,12Z)); PC(22:0/18:3(9Z,12Z,15Z)); PC(22:0/18:4(6Z,9Z,12Z,15Z)); PC(22:0/20:0); PC(22:0/20:1(11Z)); PC(22:0/20:2(11Z,14Z)); PC(22:0/20:3(5Z,8Z,11Z)); PC(22:0/20:3(8Z,11Z,14Z)); PC(22:0/20:4(5Z,8Z,11Z,14Z)); PC(22:0/20:4(8Z,11Z,14Z,17Z)); PC(22:0/20:5(5Z,8Z,11Z,14Z,17Z)); PC(22:0/22:0); PC(22:0/22:1(13Z)); PC(22:0/22:2(13Z,16Z)); PC(22:0/22:4(7Z,10Z,13Z,16Z)); PC(22:0/22:5(4Z,7Z,10Z,13Z,16Z)); PC(22:0/22:5(7Z,10Z,13Z,16Z,19Z)); PC(22:0/22:6(4Z,7Z,10Z,13Z,16Z,19Z)); PC(22:0/24:0); PC(22:0/24:1(15Z)); PC(22:0/P-16:0); PC(22:0/P-18:0); PC(22:0/P-18:1(11Z)); PC(22:0/P-18:1(9Z)); PC(22:1(13Z)/14:0); PC(22:1(13Z)/14:1(9Z)); PC(22:1(13Z)/15:0); PC(22:1(13Z)/16:0); PC(22:1(13Z)/16:1(9Z)); PC(22:1(13Z)/18:0); PC(22:1(13Z)/18:1(9Z)); PC(22:1(13Z)/18:2(9Z,12Z)); PC(22:1(13Z)/18:3(6Z,9Z,12Z)); PC(22:1(13Z)/18:3(9Z,12Z,15Z)); PC(22:1(13Z)/18:4(6Z,9Z,12Z,15Z)); PC(22:1(13Z)/20:0); PC(22:1(13Z)/20:1(11Z)); PC(22:1(13Z)/20:2(11Z,14Z)); PC(22:1(13Z)/20:3(5Z,8Z,11Z)); PC(22:1(13Z)/20:3(8Z,11Z,14Z)); PC(22:1(13Z)/20:4(5Z,8Z,11Z,14Z)); PC(22:1(13Z)/20:4(8Z,11Z,14Z,17Z)); PC(22:1(13Z)/20:5(5Z,8Z,11Z,14Z,17Z)); PC(22:1(13Z)/22:0); PC(22:1(13Z)/22:1(13Z)); PC(22:1(13Z)/22:2(13Z,16Z)); PC(22:1(13Z)/22:4(7Z,10Z,13Z,16Z)); PC(22:1(13Z)/22:5(4Z,7Z,10Z,13Z,16Z)); PC(22:1(13Z)/22:5(7Z,10Z,13Z,16Z,19Z)); PC(22:1(13Z)/22:6(4Z,7Z,10Z,13Z,16Z,19Z)); PC(22:1(13Z)/24:0); PC(22:1(13Z)/24:1(15Z)); PC(22:1(13Z)/P-16:0); PC(22:1(13Z)/P-18:0); PC(22:1(13Z)/P-18:1(11Z)); PC(22:1(13Z)/P-18:1(9Z)); PC(22:2(13Z,16Z)/14:0); PC(22:2(13Z,16Z)/14:1(9Z)); PC(22:2(13Z,16Z)/15:0); PC(22:2(13Z,16Z)/16:0); PC(22:2(13Z,16Z)/16:1(9Z)); PC(22:2(13Z,16Z)/18:0); PC(22:2(13Z,16Z)/18:1(11Z)); PC(22:2(13Z,16Z)/18:1(9Z)); PC(22:2(13Z,16Z)/18:2(9Z,12Z)); PC(22:2(13Z,16Z)/18:3(6Z,9Z,12Z)); PC(22:2(13Z,16Z)/18:3(9Z,12Z,15Z)); PC(22:2(13Z,16Z)/18:4(6Z,9Z,12Z,15Z)); PC(22:2(13Z,16Z)/20:0); PC(22:2(13Z,16Z)/20:1(11Z)); PC(22:2(13Z,16Z)/20:2(11Z,14Z)); PC(22:2(13Z,16Z)/20:3(5Z,8Z,11Z)); PC(22:2(13Z,16Z)/20:3(8Z,11Z,14Z)); PC(22:2(13Z,16Z)/20:4(5Z,8Z,11Z,14Z)); PC(22:2(13Z,16Z)/20:4(8Z,11Z,14Z,17Z)); PC(22:2(13Z,16Z)/20:5(5Z,8Z,11Z,14Z,17Z)); PC(22:2(13Z,16Z)/22:0); PC(22:2(13Z,16Z)/22:1(13Z)); PC(22:2(13Z,16Z)/22:2(13Z,16Z)); PC(22:2(13Z,16Z)/22:4(7Z,10Z,13Z,16Z)); PC(22:2(13Z,16Z)/22:5(4Z,7Z,10Z,13Z,16Z)); PC(22:2(13Z,16Z)/22:5(7Z,10Z,13Z,16Z,19Z)); PC(22:2(13Z,16Z)/22:6(4Z,7Z,10Z,13Z,16Z,19Z)); PC(22:2(13Z,16Z)/24:0); PC(22:2(13Z,16Z)/24:1(15Z)); PC(22:2(13Z,16Z)/P-16:0); PC(22:2(13Z,16Z)/P-18:0); PC(22:2(13Z,16Z)/P-18:1(11Z)); PC(22:2(13Z,16Z)/P-18:1(9Z)); PC(22:4(7Z,10Z,13Z,16Z)/14:0); PC(22:4(7Z,10Z,13Z,16Z)/14:1(9Z)); PC(22:4(7Z,10Z,13Z,16Z)/15:0); PC(22:4(7Z,10Z,13Z,16Z)/16:0); PC(22:4(7Z,10Z,13Z,16Z)/16:1(9Z)); PC(22:4(7Z,10Z,13Z,16Z)/18:0); PC(22:4(7Z,10Z,13Z,16Z)/18:1(11Z)); PC(22:4(7Z,10Z,13Z,16Z)/18:1(9Z)); PC(22:4(7Z,10Z,13Z,16Z)/18:2(9Z,12Z)); PC(22:4(7Z,10Z,13Z,16Z)/18:3(6Z,9Z,12Z)); PC(22:4(7Z,10Z,13Z,16Z)/18:3(9Z,12Z,15Z)); PC(22:4(7Z,10Z,13Z,16Z)/18:4(6Z,9Z,12Z,15Z)); PC(22:4(7Z,10Z,13Z,16Z)/20:0); PC(22:4(7Z,10Z,13Z,16Z)/20:1(11Z)); PC(22:4(7Z,10Z,13Z,16Z)/20:2(11Z,14Z)); PC(22:4(7Z,10Z,13Z,16Z)/20:3(5Z,8Z,11Z)); PC(22:4(7Z,10Z,13Z,16Z)/20:3(8Z,11Z,14Z)); PC(22:4(7Z,10Z,13Z,16Z)/20:4(5Z,8Z,11Z,14Z)); PC(22:4(7Z,10Z,13Z,16Z)/20:4(8Z,11Z,14Z,17Z)); PC(22:4(7Z,10Z,13Z,16Z)/20:5(5Z,8Z,11Z,14Z,17Z)); PC(22:4(7Z,10Z,13Z,16Z)/22:0); PC(22:4(7Z,10Z,13Z,16Z)/22:1(13Z)); PC(22:4(7Z,10Z,13Z,16Z)/22:2(13Z,16Z)); PC(22:4(7Z,10Z,13Z,16Z)/22:4(7Z,10Z,13Z,16Z)); PC(22:4(7Z,10Z,13Z,16Z)/22:5(4Z,7Z,10Z,13Z,16Z)); PC(22:4(7Z,10Z,13Z,16Z)/22:5(7Z,10Z,13Z,16Z,19Z)); PC(22:4(7Z,10Z,13Z,16Z)/22:6(4Z,7Z,10Z,13Z,16Z,19Z)); PC(22:4(7Z,10Z,13Z,16Z)/24:0); PC(22:4(7Z,10Z,13Z,16Z)/24:1(15Z)); PC(22:4(7Z,10Z,13Z,16Z)/P-16:0); PC(22:4(7Z,10Z,13Z,16Z)/P-18:0); PC(22:4(7Z,10Z,13Z,16Z)/P-18:1(11Z)); PC(22:4(7Z,10Z,13Z,16Z)/P-18:1(9Z)); PC(22:5(4Z,7Z,10Z,13Z,16Z)/14:0); PC(22:5(4Z,7Z,10Z,13Z,16Z)/14:1(9Z)); PC(22:5(4Z,7Z,10Z,13Z,16Z)/15:0); PC(22:5(4Z,7Z,10Z,13Z,16Z)/16:0); PC(22:5(4Z,7Z,10Z,13Z,16Z)/16:1(9Z)); PC(22:5(4Z,7Z,10Z,13Z,16Z)/18:0); PC(22:5(4Z,7Z,10Z,13Z,16Z)/18:1(11Z)); PC(22:5(4Z,7Z,10Z,13Z,16Z)/18:1(9Z)); PC(22:5(4Z,7Z,10Z,13Z,16Z)/18:2(9Z,12Z)); PC(22:5(4Z,7Z,10Z,13Z,16Z)/18:3(6Z,9Z,12Z)); PC(22:5(4Z,7Z,10Z,13Z,16Z)/18:3(9Z,12Z,15Z)); PC(22:5(4Z,7Z,10Z,13Z,16Z)/18:4(6Z,9Z,12Z,15Z)); PC(22:5(4Z,7Z,10Z,13Z,16Z)/20:0); PC(22:5(4Z,7Z,10Z,13Z,16Z)/20:1(11Z)); PC(22:5(4Z,7Z,10Z,13Z,16Z)/20:2(11Z,14Z)); PC(22:5(4Z,7Z,10Z,13Z,16Z)/20:3(5Z,8Z,11Z)); PC(22:5(4Z,7Z,10Z,13Z,16Z)/20:3(8Z,11Z,14Z)); PC(22:5(4Z,7Z,10Z,13Z,16Z)/20:4(5Z,8Z,11Z,14Z)); PC(22:5(4Z,7Z,10Z,13Z,16Z)/20:4(8Z,11Z,14Z,17Z)); PC(22:5(4Z,7Z,10Z,13Z,16Z)/20:5(5Z,8Z,11Z,14Z,17Z)); PC(22:5(4Z,7Z,10Z,13Z,16Z)/22:0); PC(22:5(4Z,7Z,10Z,13Z,16Z)/22:1(13Z)); PC(22:5(4Z,7Z,10Z,13Z,16Z)/22:2(13Z,16Z)); PC(22:5(4Z,7Z,10Z,13Z,16Z)/22:4(7Z,10Z,13Z,16Z)); PC(22:5(4Z,7Z,10Z,13Z,16Z)/22:5(4Z,7Z,10Z,13Z,16Z)); PC(22:5(4Z,7Z,10Z,13Z,16Z)/22:5(7Z,10Z,13Z,16Z,19Z)); PC(22:5(4Z,7Z,10Z,13Z,16Z)/22:6(4Z,7Z,10Z,13Z,16Z,19Z)); PC(22:5(4Z,7Z,10Z,13Z,16Z)/24:0); PC(22:5(4Z,7Z,10Z,13Z,16Z)/24:1(15Z)); PC(22:5(4Z,7Z,10Z,13Z,16Z)/P-16:0); PC(22:5(4Z,7Z,10Z,13Z,16Z)/P-18:0); PC(22:5(4Z,7Z,10Z,13Z,16Z)/P-18:1(11Z)); PC(22:5(4Z,7Z,10Z,13Z,16Z)/P-18:1(9Z)); PC(22:5(7Z,10Z,13Z,16Z,19Z)/14:0); PC(22:5(7Z,10Z,13Z,16Z,19Z)/14:1(9Z)); PC(22:5(7Z,10Z,13Z,16Z,19Z)/15:0); PC(22:5(7Z,10Z,13Z,16Z,19Z)/16:0); PC(22:5(7Z,10Z,13Z,16Z,19Z)/16:1(9Z)); PC(22:5(7Z,10Z,13Z,16Z,19Z)/18:0); PC(22:5(7Z,10Z,13Z,16Z,19Z)/18:1(11Z)); PC(22:5(7Z,10Z,13Z,16Z,19Z)/18:1(9Z)); PC(22:5(7Z,10Z,13Z,16Z,19Z)/18:2(9Z,12Z)); PC(22:5(7Z,10Z,13Z,16Z,19Z)/18:3(6Z,9Z,12Z)); PC(22:5(7Z,10Z,13Z,16Z,19Z)/18:3(9Z,12Z,15Z)); PC(22:5(7Z,10Z,13Z,16Z,19Z)/18:4(6Z,9Z,12Z,15Z)); PC(22:5(7Z,10Z,13Z,16Z,19Z)/20:0); PC(22:5(7Z,10Z,13Z,16Z,19Z)/20:1(11Z)); PC(22:5(7Z,10Z,13Z,16Z,19Z)/20:2(11Z,14Z)); PC(22:5(7Z,10Z,13Z,16Z,19Z)/20:3(5Z,8Z,11Z)); PC(22:5(7Z,10Z,13Z,16Z,19Z)/20:3(8Z,11Z,14Z)); PC(22:5(7Z,10Z,13Z,16Z,19Z)/20:4(5Z,8Z,11Z,14Z)); PC(22:5(7Z,10Z,13Z,16Z,19Z)/20:4(8Z,11Z,14Z,17Z)); PC(22:5(7Z,10Z,13Z,16Z,19Z)/20:5(5Z,8Z,11Z,14Z,17Z)); PC(22:5(7Z,10Z,13Z,16Z,19Z)/22:0); PC(22:5(7Z,10Z,13Z,16Z,19Z)/22:1(13Z)); PC(22:5(7Z,10Z,13Z,16Z,19Z)/22:2(13Z,16Z)); PC(22:5(7Z,10Z,13Z,16Z,19Z)/22:4(7Z,10Z,13Z,16Z)); PC(22:5(7Z,10Z,13Z,16Z,19Z)/22:5(4Z,7Z,10Z,13Z,16Z)); PC(22:5(7Z,10Z,13Z,16Z,19Z)/22:5(7Z,10Z,13Z,16Z,19Z)); PC(22:5(7Z,10Z,13Z,16Z,19Z)/22:6(4Z,7Z,10Z,13Z,16Z,19Z)); PC(22:5(7Z,10Z,13Z,16Z,19Z)/24:0); PC(22:5(7Z,10Z,13Z,16Z,19Z)/24:1(15Z)); PC(22:5(7Z,10Z,13Z,16Z,19Z)/P-16:0); PC(22:5(7Z,10Z,13Z,16Z,19Z)/P-18:0); PC(22:5(7Z,10Z,13Z,16Z,19Z)/P-18:1(11Z)); PC(22:5(7Z,10Z,13Z,16Z,19Z)/P-18:1(9Z)); PC(22:6(4Z,7Z,10Z,13Z,16Z,19Z)/14:0); PC(22:6(4Z,7Z,10Z,13Z,16Z,19Z)/14:1(9Z)); PC(22:6(4Z,7Z,10Z,13Z,16Z,19Z)/15:0); PC(22:6(4Z,7Z,10Z,13Z,16Z,19Z)/16:0); PC(22:6(4Z,7Z,10Z,13Z,16Z,19Z)/16:1(9Z)); PC(22:6(4Z,7Z,10Z,13Z,16Z,19Z)/18:0); PC(22:6(4Z,7Z,10Z,13Z,16Z,19Z)/18:1(11Z)); PC(22:6(4Z,7Z,10Z,13Z,16Z,19Z)/18:1(9Z)); PC(22:6(4Z,7Z,10Z,13Z,16Z,19Z)/18:2(9Z,12Z)); PC(22:6(4Z,7Z,10Z,13Z,16Z,19Z)/18:3(6Z,9Z,12Z)); PC(22:6(4Z,7Z,10Z,13Z,16Z,19Z)/18:3(9Z,12Z,15Z)); PC(22:6(4Z,7Z,10Z,13Z,16Z,19Z)/18:4(6Z,9Z,12Z,15Z)); PC(22:6(4Z,7Z,10Z,13Z,16Z,19Z)/20:0); PC(22:6(4Z,7Z,10Z,13Z,16Z,19Z)/20:1(11Z)); PC(22:6(4Z,7Z,10Z,13Z,16Z,19Z)/20:2(11Z,14Z)); PC(22:6(4Z,7Z,10Z,13Z,16Z,19Z)/20:3(5Z,8Z,11Z)); PC(22:6(4Z,7Z,10Z,13Z,16Z,19Z)/20:3(8Z,11Z,14Z)); PC(22:6(4Z,7Z,10Z,13Z,16Z,19Z)/20:4(5Z,8Z,11Z,14Z)); PC(22:6(4Z,7Z,10Z,13Z,16Z,19Z)/20:4(8Z,11Z,14Z,17Z)); PC(22:6(4Z,7Z,10Z,13Z,16Z,19Z)/20:5(5Z,8Z,11Z,14Z,17Z)); PC(22:6(4Z,7Z,10Z,13Z,16Z,19Z)/22:0); PC(22:6(4Z,7Z,10Z,13Z,16Z,19Z)/22:1(13Z)); PC(22:6(4Z,7Z,10Z,13Z,16Z,19Z)/22:2(13Z,16Z)); PC(22:6(4Z,7Z,10Z,13Z,16Z,19Z)/22:4(7Z,10Z,13Z,16Z)); PC(22:6(4Z,7Z,10Z,13Z,16Z,19Z)/22:5(4Z,7Z,10Z,13Z,16Z)); PC(22:6(4Z,7Z,10Z,13Z,16Z,19Z)/22:5(7Z,10Z,13Z,16Z,19Z)); PC(22:6(4Z,7Z,10Z,13Z,16Z,19Z)/22:6(4Z,7Z,10Z,13Z,16Z,19Z)); PC(22:6(4Z,7Z,10Z,13Z,16Z,19Z)/24:0); PC(22:6(4Z,7Z,10Z,13Z,16Z,19Z)/24:1(15Z)); PC(22:6(4Z,7Z,10Z,13Z,16Z,19Z)/P-16:0); PC(22:6(4Z,7Z,10Z,13Z,16Z,19Z)/P-18:0); PC(22:6(4Z,7Z,10Z,13Z,16Z,19Z)/P-18:1(11Z)); PC(22:6(4Z,7Z,10Z,13Z,16Z,19Z)/P-18:1(9Z)); PC(24:0/14:0); PC(24:0/14:1(9Z)); PC(24:0/15:0); PC(24:0/16:0); PC(24:0/16:1(9Z)); PC(24:0/18:0); PC(24:0/18:1(11Z)); PC(24:0/18:1(9Z)); PC(24:0/18:2(9Z,12Z)); PC(24:0/18:3(6Z,9Z,12Z)); PC(24:0/18:3(9Z,12Z,15Z)); PC(24:0/18:4(6Z,9Z,12Z,15Z)); PC(24:0/20:0); PC(24:0/20:1(11Z)); PC(24:0/20:2(11Z,14Z)); PC(24:0/20:3(5Z,8Z,11Z)); PC(24:0/20:3(8Z,11Z,14Z)); PC(24:0/20:4(5Z,8Z,11Z,14Z)); PC(24:0/20:4(8Z,11Z,14Z,17Z)); PC(24:0/20:5(5Z,8Z,11Z,14Z,17Z)); PC(24:0/22:0); PC(24:0/22:1(13Z)); PC(24:0/22:2(13Z,16Z)); PC(24:0/22:4(7Z,10Z,13Z,16Z)); PC(24:0/22:5(4Z,7Z,10Z,13Z,16Z)); PC(24:0/22:5(7Z,10Z,13Z,16Z,19Z)); PC(24:0/22:6(4Z,7Z,10Z,13Z,16Z,19Z)); PC(24:0/24:0); PC(24:0/24:1(15Z)); PC(24:0/P-16:0); PC(24:0/P-18:0); PC(24:0/P-18:1(11Z)); PC(24:0/P-18:1(9Z)); PC(24:1(15Z)/14:0); PC(24:1(15Z)/14:1(9Z)); PC(24:1(15Z)/15:0); PC(24:1(15Z)/16:0); PC(24:1(15Z)/16:1(9Z)); PC(24:1(15Z)/18:0); PC(24:1(15Z)/18:1(11Z)); PC(24:1(15Z)/18:1(9Z)); PC(24:1(15Z)/18:2(9Z,12Z)); PC(24:1(15Z)/18:3(6Z,9Z,12Z)); PC(24:1(15Z)/18:3(9Z,12Z,15Z)); PC(24:1(15Z)/18:4(6Z,9Z,12Z,15Z)); PC(24:1(15Z)/20:0); PC(24:1(15Z)/20:1(11Z)); PC(24:1(15Z)/20:2(11Z,14Z)); PC(24:1(15Z)/20:3(5Z,8Z,11Z)); PC(24:1(15Z)/20:3(8Z,11Z,14Z)); PC(24:1(15Z)/20:4(5Z,8Z,11Z,14Z)); PC(24:1(15Z)/20:4(8Z,11Z,14Z,17Z)); PC(24:1(15Z)/20:5(5Z,8Z,11Z,14Z,17Z)); PC(24:1(15Z)/22:0); PC(24:1(15Z)/22:1(13Z)); PC(24:1(15Z)/22:2(13Z,16Z)); PC(24:1(15Z)/22:4(7Z,10Z,13Z,16Z)); PC(24:1(15Z)/22:5(4Z,7Z,10Z,13Z,16Z)); PC(24:1(15Z)/22:5(7Z,10Z,13Z,16Z,19Z)); PC(24:1(15Z)/22:6(4Z,7Z,10Z,13Z,16Z,19Z)); PC(24:1(15Z)/24:0); PC(24:1(15Z)/24:1(15Z)); PC(24:1(15Z)/P-16:0); PC(24:1(15Z)/P-18:0); PC(24:1(15Z)/P-18:1(11Z)); PC(24:1(15Z)/P-18:1(9Z)); PE(14:0/14:0); PE(14:0/14:1(9Z)); PE(14:0/15:0); PE(14:0/16:0); PE(14:0/16:1(9Z)); PE(14:0/18:0); PE(14:0/18:1(11Z)); PE(14:0/18:1(9Z)); PE(14:0/18:2(9Z,12Z)); PE(14:0/18:3(6Z,9Z,12Z)); PE(14:0/18:3(9Z,12Z,15Z)); PE(14:0/18:4(6Z,9Z,12Z,15Z)); PE(14:0/20:0); PE(14:0/20:1(11Z)); PE(14:0/20:2(11Z,14Z)); PE(14:0/20:3(5Z,8Z,11Z)); PE(14:0/20:3(8Z,11Z,14Z)); PE(14:0/20:4(5Z,8Z,11Z,14Z)); PE(14:0/20:4(8Z,11Z,14Z,17Z)); PE(14:0/20:5(5Z,8Z,11Z,14Z,17Z)); PE(14:0/22:0); PE(14:0/22:1(13Z)); PE(14:0/22:2(13Z,16Z)); PE(14:0/22:4(7Z,10Z,13Z,16Z)); PE(14:0/22:5(4Z,7Z,10Z,13Z,16Z)); PE(14:0/22:5(7Z,10Z,13Z,16Z,19Z)); PE(14:0/22:6(4Z,7Z,10Z,13Z,16Z,19Z)); PE(14:0/24:0); PE(14:0/24:1(15Z)); PE(14:0/P-16:0); PE(14:0/P-18:0); PE(14:0/P-18:1(11Z)); PE(14:0/P-18:1(9Z)); PE(14:1(9Z)/14:0); PE(14:1(9Z)/14:1(9Z)); PE(14:1(9Z)/15:0); PE(14:1(9Z)/16:0); PE(14:1(9Z)/16:1(9Z)); PE(14:1(9Z)/18:0); PE(14:1(9Z)/18:1(11Z)); PE(14:1(9Z)/18:1(9Z)); PE(14:1(9Z)/18:2(9Z,12Z)); PE(14:1(9Z)/18:3(6Z,9Z,12Z)); PE(14:1(9Z)/18:3(9Z,12Z,15Z)); PE(14:1(9Z)/18:4(6Z,9Z,12Z,15Z)); PE(14:1(9Z)/20:0); PE(14:1(9Z)/20:1(11Z)); PE(14:1(9Z)/20:2(11Z,14Z)); PE(14:1(9Z)/20:3(5Z,8Z,11Z)); PE(14:1(9Z)/20:3(8Z,11Z,14Z)); PE(14:1(9Z)/20:4(5Z,8Z,11Z,14Z)); PE(14:1(9Z)/20:4(8Z,11Z,14Z,17Z)); PE(14:1(9Z)/20:5(5Z,8Z,11Z,14Z,17Z)); PE(14:1(9Z)/22:0); PE(14:1(9Z)/22:1(13Z)); PE(14:1(9Z)/22:2(13Z,16Z)); PE(14:1(9Z)/22:4(7Z,10Z,13Z,16Z)); PE(14:1(9Z)/22:5(4Z,7Z,10Z,13Z,16Z)); PE(14:1(9Z)/22:5(7Z,10Z,13Z,16Z,19Z)); PE(14:1(9Z)/22:6(4Z,7Z,10Z,13Z,16Z,19Z)); PE(14:1(9Z)/24:0); PE(14:1(9Z)/24:1(15Z)); PE(14:1(9Z)/P-16:0); PE(14:1(9Z)/P-18:0); PE(14:1(9Z)/P-18:1(11Z)); PE(14:1(9Z)/P-18:1(9Z)); PE(15:0/14:0); PE(15:0/14:1(9Z)); PE(15:0/15:0); PE(15:0/16:0); PE(15:0/16:1(9Z)); PE(15:0/18:0); PE(15:0/18:1(11Z)); PE(15:0/18:1(9Z)); PE(15:0/18:2(9Z,12Z)); PE(15:0/18:3(6Z,9Z,12Z)); PE(15:0/18:3(9Z,12Z,15Z)); PE(15:0/18:4(6Z,9Z,12Z,15Z)); PE(15:0/20:0); PE(15:0/20:1(11Z)); PE(15:0/20:2(11Z,14Z)); PE(15:0/20:3(5Z,8Z,11Z)); PE(15:0/20:3(8Z,11Z,14Z)); PE(15:0/20:4(5Z,8Z,11Z,14Z)); PE(15:0/20:4(8Z,11Z,14Z,17Z)); PE(15:0/20:5(5Z,8Z,11Z,14Z,17Z)); PE(15:0/22:0); PE(15:0/22:1(13Z)); PE(15:0/22:2(13Z,16Z)); PE(15:0/22:4(7Z,10Z,13Z,16Z)); PE(15:0/22:5(4Z,7Z,10Z,13Z,16Z)); PE(15:0/22:5(7Z,10Z,13Z,16Z,19Z)); PE(15:0/22:6(4Z,7Z,10Z,13Z,16Z,19Z)); PE(15:0/24:0); PE(15:0/24:1(15Z)); PE(15:0/P-16:0); PE(15:0/P-18:0); PE(15:0/P-18:1(11Z)); PE(15:0/P-18:1(9Z)); PE(16:0/14:0); PE(16:0/14:1(9Z)); PE(16:0/15:0); PE(16:0/16:0); PE(16:0/16:1(9Z)); PE(16:0/18:0); PE(16:0/18:1(11Z)); PE(16:0/18:1(9Z)); PE(16:0/18:2(9Z,12Z)); PE(16:0/18:3(6Z,9Z,12Z)); PE(16:0/18:3(9Z,12Z,15Z)); PE(16:0/18:4(6Z,9Z,12Z,15Z)); PE(16:0/20:0); PE(16:0/20:1(11Z)); PE(16:0/20:2(11Z,14Z)); PE(16:0/20:3(5Z,8Z,11Z)); PE(16:0/20:3(8Z,11Z,14Z)); PE(16:0/20:4(5Z,8Z,11Z,14Z)); PE(16:0/20:4(8Z,11Z,14Z,17Z)); PE(16:0/20:5(5Z,8Z,11Z,14Z,17Z)); PE(16:0/22:0); PE(16:0/22:1(13Z)); PE(16:0/22:2(13Z,16Z)); PE(16:0/22:4(7Z,10Z,13Z,16Z)); PE(16:0/22:5(4Z,7Z,10Z,13Z,16Z)); PE(16:0/22:5(7Z,10Z,13Z,16Z,19Z)); PE(16:0/22:6(4Z,7Z,10Z,13Z,16Z,19Z)); PE(16:0/24:0); PE(16:0/24:1(15Z)); PE(16:0/P-16:0); PE(16:0/P-18:0); PE(16:0/P-18:1(11Z)); PE(16:0/P-18:1(9Z)); PE(16:1(9Z)/14:0); PE(16:1(9Z)/14:1(9Z)); PE(16:1(9Z)/15:0); PE(16:1(9Z)/16:0); PE(16:1(9Z)/16:1(9Z)); PE(16:1(9Z)/18:0); PE(16:1(9Z)/18:1(11Z)); PE(16:1(9Z)/18:1(9Z)); PE(16:1(9Z)/18:2(9Z,12Z)); PE(16:1(9Z)/18:3(6Z,9Z,12Z)); PE(16:1(9Z)/18:3(9Z,12Z,15Z)); PE(16:1(9Z)/18:4(6Z,9Z,12Z,15Z)); PE(16:1(9Z)/20:0); PE(16:1(9Z)/20:1(11Z)); PE(16:1(9Z)/20:2(11Z,14Z)); PE(16:1(9Z)/20:3(5Z,8Z,11Z)); PE(16:1(9Z)/20:3(8Z,11Z,14Z)); PE(16:1(9Z)/20:4(5Z,8Z,11Z,14Z)); PE(16:1(9Z)/20:4(8Z,11Z,14Z,17Z)); PE(16:1(9Z)/20:5(5Z,8Z,11Z,14Z,17Z)); PE(16:1(9Z)/22:0); PE(16:1(9Z)/22:1(13Z)); PE(16:1(9Z)/22:2(13Z,16Z)); PE(16:1(9Z)/22:4(7Z,10Z,13Z,16Z)); PE(16:1(9Z)/22:5(4Z,7Z,10Z,13Z,16Z)); PE(16:1(9Z)/22:5(7Z,10Z,13Z,16Z,19Z)); PE(16:1(9Z)/22:6(4Z,7Z,10Z,13Z,16Z,19Z)); PE(16:1(9Z)/24:0); PE(16:1(9Z)/24:1(15Z)); PE(16:1(9Z)/P-16:0); PE(16:1(9Z)/P-18:0); PE(16:1(9Z)/P-18:1(11Z)); PE(16:1(9Z)/P-18:1(9Z)); PE(18:0/14:0); PE(18:0/14:1(9Z)); PE(18:0/15:0); PE(18:0/16:0); PE(18:0/16:1(9Z)); PE(18:0/18:0); PE(18:0/18:1(11Z)); PE(18:0/18:1(9Z)); PE(18:0/18:2(9Z,12Z)); PE(18:0/18:3(6Z,9Z,12Z)); PE(18:0/18:3(9Z,12Z,15Z)); PE(18:0/18:4(6Z,9Z,12Z,15Z)); PE(18:0/20:0); PE(18:0/20:1(11Z)); PE(18:0/20:2(11Z,14Z)); PE(18:0/20:3(5Z,8Z,11Z)); PE(18:0/20:3(8Z,11Z,14Z)); PE(18:0/20:4(5Z,8Z,11Z,14Z)); PE(18:0/20:4(8Z,11Z,14Z,17Z)); PE(18:0/20:5(5Z,8Z,11Z,14Z,17Z)); PE(18:0/22:0); PE(18:0/22:1(13Z)); PE(18:0/22:2(13Z,16Z)); PE(18:0/22:4(7Z,10Z,13Z,16Z)); PE(18:0/22:5(4Z,7Z,10Z,13Z,16Z)); PE(18:0/22:5(7Z,10Z,13Z,16Z,19Z)); PE(18:0/22:6(4Z,7Z,10Z,13Z,16Z,19Z)); PE(18:0/24:0); PE(18:0/24:1(15Z)); PE(18:0/P-16:0); PE(18:0/P-18:0); PE(18:0/P-18:1(11Z)); PE(18:0/P-18:1(9Z)); PE(18:1(11Z)/14:0); PE(18:1(11Z)/14:1(9Z)); PE(18:1(11Z)/15:0); PE(18:1(11Z)/16:0); PE(18:1(11Z)/16:1(9Z)); PE(18:1(11Z)/18:0); PE(18:1(11Z)/18:1(11Z)); PE(18:1(11Z)/18:1(9Z)); PE(18:1(11Z)/18:2(9Z,12Z)); PE(18:1(11Z)/18:3(6Z,9Z,12Z)); PE(18:1(11Z)/18:3(9Z,12Z,15Z)); PE(18:1(11Z)/18:4(6Z,9Z,12Z,15Z)); PE(18:1(11Z)/20:0); PE(18:1(11Z)/20:1(11Z)); PE(18:1(11Z)/20:2(11Z,14Z)); PE(18:1(11Z)/20:3(5Z,8Z,11Z)); PE(18:1(11Z)/20:3(8Z,11Z,14Z)); PE(18:1(11Z)/20:4(5Z,8Z,11Z,14Z)); PE(18:1(11Z)/20:4(8Z,11Z,14Z,17Z)); PE(18:1(11Z)/20:5(5Z,8Z,11Z,14Z,17Z)); PE(18:1(11Z)/22:0); PE(18:1(11Z)/22:1(13Z)); PE(18:1(11Z)/22:2(13Z,16Z)); PE(18:1(11Z)/22:4(7Z,10Z,13Z,16Z)); PE(18:1(11Z)/22:5(4Z,7Z,10Z,13Z,16Z)); PE(18:1(11Z)/22:5(7Z,10Z,13Z,16Z,19Z)); PE(18:1(11Z)/22:6(4Z,7Z,10Z,13Z,16Z,19Z)); PE(18:1(11Z)/24:0); PE(18:1(11Z)/24:1(15Z)); PE(18:1(11Z)/P-16:0); PE(18:1(11Z)/P-18:0); PE(18:1(11Z)/P-18:1(11Z)); PE(18:1(11Z)/P-18:1(9Z)); PE(18:1(9Z)/14:0); PE(18:1(9Z)/14:1(9Z)); PE(18:1(9Z)/15:0); PE(18:1(9Z)/16:0); PE(18:1(9Z)/16:1(9Z)); PE(18:1(9Z)/18:0); PE(18:1(9Z)/18:1(11Z)); PE(18:1(9Z)/18:1(9Z)); PE(18:1(9Z)/18:2(9Z,12Z)); PE(18:1(9Z)/18:3(6Z,9Z,12Z)); PE(18:1(9Z)/18:3(9Z,12Z,15Z)); PE(18:1(9Z)/18:4(6Z,9Z,12Z,15Z)); PE(18:1(9Z)/20:0); PE(18:1(9Z)/20:1(11Z)); PE(18:1(9Z)/20:2(11Z,14Z)); PE(18:1(9Z)/20:3(5Z,8Z,11Z)); PE(18:1(9Z)/20:3(8Z,11Z,14Z)); PE(18:1(9Z)/20:4(5Z,8Z,11Z,14Z)); PE(18:1(9Z)/20:4(8Z,11Z,14Z,17Z)); PE(18:1(9Z)/20:5(5Z,8Z,11Z,14Z,17Z)); PE(18:1(9Z)/22:0); PE(18:1(9Z)/22:1(13Z)); PE(18:1(9Z)/22:2(13Z,16Z)); PE(18:1(9Z)/22:4(7Z,10Z,13Z,16Z)); PE(18:1(9Z)/22:5(4Z,7Z,10Z,13Z,16Z)); PE(18:1(9Z)/22:5(7Z,10Z,13Z,16Z,19Z)); PE(18:1(9Z)/22:6(4Z,7Z,10Z,13Z,16Z,19Z)); PE(18:1(9Z)/24:0); PE(18:1(9Z)/24:1(15Z)); PE(18:1(9Z)/P-16:0); PE(18:1(9Z)/P-18:0); PE(18:1(9Z)/P-18:1(11Z)); PE(18:1(9Z)/P-18:1(9Z)); PE(18:2(9Z,12Z)/14:0); PE(18:2(9Z,12Z)/14:1(9Z))